Fatty acid biosynthesis - Lactococcus lactis subsp. lactis Il1403
KEGG pathway lla00061
Organism: Lactococcus lactis subsp. lactis Il1403 (Prokaryotes > Bacteria > Bacilli > Lactococcus)
Projected from a reference pathway through KEGG orthologs, so not all of it need apply to this organism.
Class: Metabolism > Lipid metabolism

## Fatty acid biosynthesis, elongation (module M00083, complete in this genome)
1) Acetyl-[acyl-carrier protein] + Malonyl-[acyl-carrier protein] => Acetoacetyl-[acp]. Acetyl-[acyl-carrier protein] + Malonyl-[acyl-carrier protein] <=> Acetoacetyl-[acp] + CO2 + Acyl-carrier protein (R04355, EC 2.3.1.179). Catalysed by 3-oxoacyl-[acyl-carrier-protein] synthase II: fabF (L0186).
2) Acetoacetyl-[acp] <=> (3R)-3-Hydroxybutanoyl-[acyl-carrier protein]. (3R)-3-Hydroxybutanoyl-[acyl-carrier protein] + NADP+ <=> Acetoacetyl-[acp] + NADPH + H+ (R04533, EC 1.1.1.100). Catalysed by 3-oxoacyl-[acyl-carrier protein] reductase: fabG1 (L0185), yiaB (L1530), fabG2 (L27694).
3) (3R)-3-Hydroxybutanoyl-[acyl-carrier protein] <=> But-2-enoyl-[acyl-carrier protein]. (3R)-3-Hydroxybutanoyl-[acyl-carrier protein] <=> But-2-enoyl-[acyl-carrier protein] + H2O (R04428, EC 4.2.1.59). Catalysed by 3-hydroxyacyl-[acyl-carrier-protein] dehydratase: fabZ2 (L0188), fabZ1 (L160425).
4) But-2-enoyl-[acyl-carrier protein] <=> Butyryl-[acp]. Butyryl-[acp] + NAD+ <=> But-2-enoyl-[acyl-carrier protein] + NADH + H+ (R04429, EC 1.3.1.9). Catalysed by enoyl-[acyl-carrier protein] reductase I: fabI (L161132); enoyl-[acyl-carrier protein] reductase II: yseE (L28502). Alternatively: Butyryl-[acp] + NADP+ <=> But-2-enoyl-[acyl-carrier protein] + NADPH + H+ (R04430, EC 1.3.1.10). Catalysed by enoyl-[acyl-carrier protein] reductase I: fabI.
5) Butyryl-[acp] + Malonyl-[acyl-carrier protein] => 3-Oxohexanoyl-[acp]. Butyryl-[acp] + Malonyl-[acyl-carrier protein] <=> 3-Oxohexanoyl-[acp] + CO2 + Acyl-carrier protein (R04952, EC 2.3.1.179). Catalysed by 3-oxoacyl-[acyl-carrier-protein] synthase II: fabF.
6) 3-Oxohexanoyl-[acp] <=> (3R)-3-Hydroxyhexanoyl-[acyl-carrier protein]. (3R)-3-Hydroxyhexanoyl-[acyl-carrier protein] + NADP+ <=> 3-Oxohexanoyl-[acp] + NADPH + H+ (R04953, EC 1.1.1.100). Catalysed by 3-oxoacyl-[acyl-carrier protein] reductase: fabG1, yiaB, fabG2.
7) (3R)-3-Hydroxyhexanoyl-[acyl-carrier protein] <=> trans-Hex-2-enoyl-[acp]. (3R)-3-Hydroxyhexanoyl-[acyl-carrier protein] <=> trans-Hex-2-enoyl-[acp] + H2O (R04954, EC 4.2.1.59). Catalysed by 3-hydroxyacyl-[acyl-carrier-protein] dehydratase: fabZ2, fabZ1.
8) trans-Hex-2-enoyl-[acp] <=> Hexanoyl-[acp]. Hexanoyl-[acp] + NAD+ <=> trans-Hex-2-enoyl-[acp] + NADH + H+ (R04955, EC 1.3.1.9). Catalysed by enoyl-[acyl-carrier protein] reductase I: fabI; enoyl-[acyl-carrier protein] reductase II: yseE. Alternatively: Hexanoyl-[acp] + NADP+ <=> trans-Hex-2-enoyl-[acp] + NADPH + H+ (R04956, EC 1.3.1.10). Catalysed by enoyl-[acyl-carrier protein] reductase I: fabI.
9) Hexanoyl-[acp] + Malonyl-[acyl-carrier protein] => 3-Oxooctanoyl-[acp]. Hexanoyl-[acp] + Malonyl-[acyl-carrier protein] <=> 3-Oxooctanoyl-[acp] + CO2 + Acyl-carrier protein (R04957, EC 2.3.1.179). Catalysed by 3-oxoacyl-[acyl-carrier-protein] synthase II: fabF.
10) 3-Oxooctanoyl-[acp] <=> (3R)-3-Hydroxyoctanoyl-[acyl-carrier protein]. (3R)-3-Hydroxyoctanoyl-[acyl-carrier protein] + NADP+ <=> 3-Oxooctanoyl-[acp] + NADPH + H+ (R04536, EC 1.1.1.100). Catalysed by 3-oxoacyl-[acyl-carrier protein] reductase: fabG1, yiaB, fabG2.
11) (3R)-3-Hydroxyoctanoyl-[acyl-carrier protein] <=> trans-Oct-2-enoyl-[acp]. (3R)-3-Hydroxyoctanoyl-[acyl-carrier protein] <=> trans-Oct-2-enoyl-[acp] + H2O (R04537, EC 4.2.1.59). Catalysed by 3-hydroxyacyl-[acyl-carrier-protein] dehydratase: fabZ2, fabZ1.
12) trans-Oct-2-enoyl-[acp] <=> Octanoyl-[acp]. Octanoyl-[acp] + NAD+ <=> trans-Oct-2-enoyl-[acp] + NADH + H+ (R04958, EC 1.3.1.9). Catalysed by enoyl-[acyl-carrier protein] reductase I: fabI; enoyl-[acyl-carrier protein] reductase II: yseE. Alternatively: Octanoyl-[acp] + NADP+ <=> trans-Oct-2-enoyl-[acp] + NADPH + H+ (R04959, EC 1.3.1.10). Catalysed by enoyl-[acyl-carrier protein] reductase I: fabI.
13) Octanoyl-[acp] + Malonyl-[acyl-carrier protein] => 3-Oxodecanoyl-[acp]. Octanoyl-[acp] + Malonyl-[acyl-carrier protein] <=> 3-Oxodecanoyl-[acp] + CO2 + Acyl-carrier protein (R04960, EC 2.3.1.179). Catalysed by 3-oxoacyl-[acyl-carrier-protein] synthase II: fabF.
14) 3-Oxodecanoyl-[acp] <=> (3R)-3-Hydroxydecanoyl-[acyl-carrier protein]. (3R)-3-Hydroxydecanoyl-[acyl-carrier protein] + NADP+ <=> 3-Oxodecanoyl-[acp] + NADPH (R04534, EC 1.1.1.100). Catalysed by 3-oxoacyl-[acyl-carrier protein] reductase: fabG1, yiaB, fabG2.
15) (3R)-3-Hydroxydecanoyl-[acyl-carrier protein] <=> trans-Dec-2-enoyl-[acp]. (3R)-3-Hydroxydecanoyl-[acyl-carrier protein] <=> trans-Dec-2-enoyl-[acp] + H2O (R04535, EC 4.2.1.59). Catalysed by 3-hydroxyacyl-[acyl-carrier-protein] dehydratase: fabZ2, fabZ1.
16) trans-Dec-2-enoyl-[acp] <=> Decanoyl-[acp]. Decanoyl-[acp] + NAD+ <=> trans-Dec-2-enoyl-[acp] + NADH + H+ (R04961, EC 1.3.1.9). Catalysed by enoyl-[acyl-carrier protein] reductase I: fabI; enoyl-[acyl-carrier protein] reductase II: yseE. Alternatively: Decanoyl-[acp] + NADP+ <=> trans-Dec-2-enoyl-[acp] + NADPH + H+ (R04962, EC 1.3.1.10). Catalysed by enoyl-[acyl-carrier protein] reductase I: fabI.
17) Decanoyl-[acp] + Malonyl-[acyl-carrier protein] => 3-Oxododecanoyl-[acp]. Decanoyl-[acp] + Malonyl-[acyl-carrier protein] <=> 3-Oxododecanoyl-[acp] + CO2 + Acyl-carrier protein (R04963, EC 2.3.1.179). Catalysed by 3-oxoacyl-[acyl-carrier-protein] synthase II: fabF.
18) 3-Oxododecanoyl-[acp] <=> (3R)-3-Hydroxydodecanoyl-[acyl-carrier protein]. (3R)-3-Hydroxydodecanoyl-[acyl-carrier protein] + NADP+ <=> 3-Oxododecanoyl-[acp] + NADPH + H+ (R04964, EC 1.1.1.100). Catalysed by 3-oxoacyl-[acyl-carrier protein] reductase: fabG1, yiaB, fabG2.
19) (3R)-3-Hydroxydodecanoyl-[acyl-carrier protein] <=> trans-Dodec-2-enoyl-[acp]. (3R)-3-Hydroxydodecanoyl-[acyl-carrier protein] <=> trans-Dodec-2-enoyl-[acp] + H2O (R04965, EC 4.2.1.59). Catalysed by 3-hydroxyacyl-[acyl-carrier-protein] dehydratase: fabZ2, fabZ1.
20) trans-Dodec-2-enoyl-[acp] <=> Dodecanoyl-[acyl-carrier protein]. Dodecanoyl-[acyl-carrier protein] + NAD+ <=> trans-Dodec-2-enoyl-[acp] + NADH + H+ (R04724, EC 1.3.1.9). Catalysed by enoyl-[acyl-carrier protein] reductase I: fabI; enoyl-[acyl-carrier protein] reductase II: yseE. Alternatively: Dodecanoyl-[acyl-carrier protein] + NADP+ <=> trans-Dodec-2-enoyl-[acp] + NADPH + H+ (R04725, EC 1.3.1.10). Catalysed by enoyl-[acyl-carrier protein] reductase I: fabI.
21) Dodecanoyl-[acyl-carrier protein] + Malonyl-[acyl-carrier protein] => 3-Oxotetradecanoyl-[acp]. Dodecanoyl-[acyl-carrier protein] + Malonyl-[acyl-carrier protein] <=> 3-Oxotetradecanoyl-[acp] + CO2 + Acyl-carrier protein (R04726, EC 2.3.1.179). Catalysed by 3-oxoacyl-[acyl-carrier-protein] synthase II: fabF.
22) 3-Oxotetradecanoyl-[acp] <=> (3R)-3-Hydroxytetradecanoyl-[acyl-carrier protein]. (3R)-3-Hydroxytetradecanoyl-[acyl-carrier protein] + NADP+ <=> 3-Oxotetradecanoyl-[acp] + NADPH + H+ (R04566, EC 1.1.1.100). Catalysed by 3-oxoacyl-[acyl-carrier protein] reductase: fabG1, yiaB, fabG2.
23) (3R)-3-Hydroxytetradecanoyl-[acyl-carrier protein] <=> trans-Tetradec-2-enoyl-[acp]. (3R)-3-Hydroxytetradecanoyl-[acyl-carrier protein] <=> trans-Tetradec-2-enoyl-[acp] + H2O (R04568, EC 4.2.1.59). Catalysed by 3-hydroxyacyl-[acyl-carrier-protein] dehydratase: fabZ2, fabZ1.
24) trans-Tetradec-2-enoyl-[acp] <=> Tetradecanoyl-[acp]. Tetradecanoyl-[acp] + NAD+ <=> trans-Tetradec-2-enoyl-[acp] + NADH + H+ (R04966, EC 1.3.1.9). Catalysed by enoyl-[acyl-carrier protein] reductase I: fabI; enoyl-[acyl-carrier protein] reductase II: yseE. Alternatively: Tetradecanoyl-[acp] + NADP+ <=> trans-Tetradec-2-enoyl-[acp] + NADPH + H+ (R04967, EC 1.3.1.10). Catalysed by enoyl-[acyl-carrier protein] reductase I: fabI.
25) Tetradecanoyl-[acp] + Malonyl-[acyl-carrier protein] => 3-Oxohexadecanoyl-[acp]. Tetradecanoyl-[acp] + Malonyl-[acyl-carrier protein] <=> 3-Oxohexadecanoyl-[acp] + CO2 + Acyl-carrier protein (R04968, EC 2.3.1.179). Catalysed by 3-oxoacyl-[acyl-carrier-protein] synthase II: fabF.
26) 3-Oxohexadecanoyl-[acp] <=> (3R)-3-Hydroxypalmitoyl-[acyl-carrier protein]. (3R)-3-Hydroxypalmitoyl-[acyl-carrier protein] + NADP+ <=> 3-Oxohexadecanoyl-[acp] + NADPH + H+ (R04543, EC 1.1.1.100). Catalysed by 3-oxoacyl-[acyl-carrier protein] reductase: fabG1, yiaB, fabG2.
27) (3R)-3-Hydroxypalmitoyl-[acyl-carrier protein] <=> trans-Hexadec-2-enoyl-[acp]. (3R)-3-Hydroxypalmitoyl-[acyl-carrier protein] <=> trans-Hexadec-2-enoyl-[acp] + H2O (R04544, EC 4.2.1.59). Catalysed by 3-hydroxyacyl-[acyl-carrier-protein] dehydratase: fabZ2, fabZ1.
28) trans-Hexadec-2-enoyl-[acp] <=> Hexadecanoyl-[acp]. Hexadecanoyl-[acp] + NAD+ <=> trans-Hexadec-2-enoyl-[acp] + NADH + H+ (R04969, EC 1.3.1.9). Catalysed by enoyl-[acyl-carrier protein] reductase I: fabI; enoyl-[acyl-carrier protein] reductase II: yseE. Alternatively: Hexadecanoyl-[acp] + NADP+ <=> trans-Hexadec-2-enoyl-[acp] + NADPH + H+ (R04970, EC 1.3.1.10). Catalysed by enoyl-[acyl-carrier protein] reductase I: fabI.

## Fatty acid biosynthesis, initiation (module M00082, complete in this genome)
1) Acetyl-CoA <=> Malonyl-CoA. ATP + Acetyl-CoA + HCO3- <=> ADP + Orthophosphate + Malonyl-CoA (R00742, EC 6.4.1.2). Catalysed by acetyl-CoA carboxylase, biotin carboxylase subunit: accC (L0189); acetyl-CoA carboxylase carboxyl transferase subunit alpha: accA (L0190); acetyl-CoA carboxylase carboxyl transferase subunit beta: accD (L0180); acetyl-CoA carboxylase biotin carboxyl carrier protein: accB (L0187).
2) Malonyl-CoA => Malonyl-[acyl-carrier protein]. Malonyl-CoA + Acyl-carrier protein <=> CoA + Malonyl-[acyl-carrier protein] (R01626, EC 2.3.1.39). Catalysed by [acyl-carrier-protein] S-malonyltransferase: fabD (L0184).
3) From the substrate of step 1: Acetyl-CoA => Acetyl-[acyl-carrier protein]. Reaction R01624. No gene is listed for this step.
4) Acetyl-[acyl-carrier protein] + Malonyl-[acyl-carrier protein] => Acetoacetyl-[acp]. Reaction R04355 (fabF), as in step 1 of module M00083.
- Alternative to steps 3-4: Acetyl-CoA + Malonyl-[acyl-carrier protein] => Acetoacetyl-[acp]. Acetyl-CoA + Malonyl-[acyl-carrier protein] <=> Acetoacetyl-[acp] + CoA + CO2 (R10707, EC 2.3.1.180). Catalysed by 3-oxoacyl-[acyl-carrier-protein] synthase III: fabH (L0182).

## Further reactions
- Acyl-[acyl-carrier protein] + Malonyl-[acyl-carrier protein] => 3-Oxoacyl-[acyl-carrier protein]. Acyl-[acyl-carrier protein] + Malonyl-[acyl-carrier protein] <=> 3-Oxoacyl-[acyl-carrier protein] + CO2 + Acyl-carrier protein (R02768, EC 2.3.1.179). Catalysed by 3-oxoacyl-[acyl-carrier-protein] synthase II: fabF.
- 3-Oxoacyl-[acyl-carrier protein] <=> (3R)-3-Hydroxyacyl-[acyl-carrier protein]. (3R)-3-Hydroxyacyl-[acyl-carrier protein] + NADP+ <=> 3-Oxoacyl-[acyl-carrier protein] + NADPH + H+ (R02767, EC 1.1.1.100). Catalysed by 3-oxoacyl-[acyl-carrier protein] reductase: fabG1, yiaB, fabG2.
- (3R)-3-Hydroxyacyl-[acyl-carrier protein] <=> trans-2,3-Dehydroacyl-[acyl-carrier protein]. (3R)-3-Hydroxyacyl-[acyl-carrier protein] <=> trans-2,3-Dehydroacyl-[acyl-carrier protein] + H2O (R10208, EC 4.2.1.59). Catalysed by 3-hydroxyacyl-[acyl-carrier-protein] dehydratase: fabZ2, fabZ1.
- trans-2,3-Dehydroacyl-[acyl-carrier protein] <=> Acyl-[acyl-carrier protein]. Acyl-[acyl-carrier protein] + NAD+ <=> trans-2,3-Dehydroacyl-[acyl-carrier protein] + NADH + H+ (R01403, EC 1.3.1.9). Catalysed by enoyl-[acyl-carrier protein] reductase I: fabI; enoyl-[acyl-carrier protein] reductase II: yseE.
- trans-2,3-Dehydroacyl-[acyl-carrier protein] <=> Acyl-[acyl-carrier protein]. Acyl-[acyl-carrier protein] + NADP+ <=> trans-2,3-Dehydroacyl-[acyl-carrier protein] + NADPH + H+ (R01404, EC 1.3.1.10). Catalysed by enoyl-[acyl-carrier protein] reductase I: fabI.
- Hexadecanoyl-[acp] + Malonyl-[acyl-carrier protein] => 3-Oxostearoyl-[acp]. Hexadecanoyl-[acp] + Malonyl-[acyl-carrier protein] <=> 3-Oxostearoyl-[acp] + Acyl-carrier protein + CO2 (R07762, EC 2.3.1.179). Catalysed by 3-oxoacyl-[acyl-carrier-protein] synthase II: fabF.
- 3-Oxostearoyl-[acp] <=> (3R)-3-Hydroxyoctadecanoyl-[acyl-carrier protein]. 3-Oxostearoyl-[acp] + NADPH + H+ <=> (3R)-3-Hydroxyoctadecanoyl-[acyl-carrier protein] + NADP+ (R07763, EC 1.1.1.100). Catalysed by 3-oxoacyl-[acyl-carrier protein] reductase: fabG1, yiaB, fabG2.
- (3R)-3-Hydroxyoctadecanoyl-[acyl-carrier protein] <=> (2E)-Octadecenoyl-[acp]. (3R)-3-Hydroxyoctadecanoyl-[acyl-carrier protein] <=> (2E)-Octadecenoyl-[acp] + H2O (R07764, EC 2.3.1.-, 4.2.1.-). Catalysed by 3-hydroxyacyl-[acyl-carrier-protein] dehydratase: fabZ2, fabZ1.
- (2E)-Octadecenoyl-[acp] <=> Octadecanoyl-[acyl-carrier protein]. (2E)-Octadecenoyl-[acp] + NADH + H+ <=> Octadecanoyl-[acyl-carrier protein] + NAD+ (R07765, EC 1.3.1.9). Catalysed by enoyl-[acyl-carrier protein] reductase I: fabI; enoyl-[acyl-carrier protein] reductase II: yseE.

## Other genes on the map
- acpA (L0183): acyl carrier protein [K02078]

## Modules complete in this genome
- Fatty acid biosynthesis, initiation (M00082)
- Fatty acid biosynthesis, elongation (M00083)
